Microcystis_aeruginosa_TAIHU98_net_KBase_model (jackmeersman/ComputationalBiologyResearch): Pantothenate and CoA biosynthesis
Organism: Microcystis aeruginosa TAIHU98
11 reactions and 8 genes.
The model file names no subsystems; reactions are grouped by the subsystem or pathway that their identifiers have in BiGG, VMH, KEGG or MetaCyc, so a group may be only a fragment of its pathway.

1. ATP:pantothenate 4'-phosphotransferase, EC 2.7.1.33
   ATP + PAN ⇌ ADP + H+ + 4-phosphopantothenate  (cytosol_0)
   Genes: kb|g.24499.CDS.1973

2. 4 Phosphopantothenate L cysteine ligase, EC 6.3.2.5
   CTP + L-Cysteine + 4-phosphopantothenate → PPi + CMP + 2 H+ + (R)-4'-Phosphopantothenoyl-L-cysteine  (cytosol_0)
   Genes: kb|g.24499.CDS.3491

3. N-[(R)-4'-Phosphopantothenoyl]-L-cysteine carboxy-lyase, EC 4.1.1.36
   H+ + (R)-4'-Phosphopantothenoyl-L-cysteine → CO2 + Phosphopantetheine  (cytosol_0)
   Genes: (kb|g.24499.CDS.3491) and (kb|g.24499.CDS.3491)

4. ATP:pantetheine-4'-phosphate adenylyltransferase, EC 2.7.7.3
   ATP + Phosphopantetheine ⇌ PPi + Dephospho-CoA  (cytosol_0)
   Genes: kb|g.24499.CDS.5251

5. ATP:dephospho-CoA 3'-phosphotransferase, EC 2.7.1.24
   ATP + Dephospho-CoA → ADP + CoA + H+  (cytosol_0)
   Genes: kb|g.24499.CDS.5052

6. 4 Phosphopantothenate L cysteine ligase, EC 6.3.2.5, 6.3.2.51
   ATP + L-Cysteine + 4-phosphopantothenate → PPi + AMP + 2 H+ + (R)-4'-Phosphopantothenoyl-L-cysteine  (cytosol_0)
   Genes: kb|g.24499.CDS.3491

7. Pantoate NADP 2 oxidoreductase, EC 1.1.1.169
   NADP + Pantoate ⇌ NADPH + H+ + 2-Dehydropantoate  (cytosol_0)
   Genes: kb|g.24499.CDS.574

8. 5 10 Methylenetetrahydrofolate 3 methyl 2 oxobutanoate hydroxymethyltransferase, EC 2.1.2.11
   H2O + 3-Methyl-2-oxobutanoate + 5-10-Methylenetetrahydrofolate ⇌ Tetrahydrofolate + 2-Dehydropantoate  (cytosol_0)
   Genes: ((kb|g.24499.CDS.85)) or ((kb|g.24499.CDS.4939))

9. 2,3-Dihydroxy-3-methylbutanoate:NADP+ oxidoreductase (isomerizing), EC 1.1.1.86
   NADPH + H+ + ALCTT ⇌ NADP + 2,3-Dihydroxy-isovalerate  (cytosol_0)
   Genes: ((kb|g.24499.CDS.574)) or ((kb|g.24499.CDS.574))

10. 2,3-Dihydroxy-3-methylbutanoate hydro-lyase, EC 4.2.1.9
   2,3-Dihydroxy-isovalerate → H2O + 3-Methyl-2-oxobutanoate  (cytosol_0)
   Genes: kb|g.24499.CDS.552

11. CoA:apo-[acyl-carrier-protein] pantetheinephosphotransferase, EC 2.7.8.-, 2.7.8.7
   apo-ACP + CoA → Adenosine 3-5-bisphosphate + ACP  (cytosol_0)
   Genes: unknown gene

Genes: kb|g.24499.CDS.3491, kb|g.24499.CDS.552, kb|g.24499.CDS.5052, kb|g.24499.CDS.5251, kb|g.24499.CDS.1973, kb|g.24499.CDS.574, kb|g.24499.CDS.85, kb|g.24499.CDS.4939